lane821s003037_bin.1.p (franciscozorrilla/soil_auxo): Tyrosine, Tryptophan, and Phenylalanine Metabolism
Organism: an organism or community that the file does not name
20 reactions and 27 genes.
The model file names no subsystems; reactions are grouped by the subsystem or pathway that their identifiers have in BiGG, VMH, KEGG or MetaCyc, so a group may be only a fragment of its pathway.

reaction | equation | compartment | EC | gene rule | PMID
3-deoxy-D-arabino-heptulosonate 7-phosphate synthetase | D-Erythrose 4-phosphate + H2O + Phosphoenolpyruvate → 2-Dehydro-3-deoxy-D-arabino-heptonate 7-phosphate + Phosphate | cytosol | 2.5.1.54 | NODE_11_length_245756_cov_537_356083_107 or NODE_1_length_1559792_cov_424_645268_884 | -
3-dehydroquinate synthase | 2-Dehydro-3-deoxy-D-arabino-heptonate 7-phosphate → 3-Dehydroquinate + Phosphate | cytosol | 4.2.3.4 | NODE_5_length_507055_cov_421_790113_248 | -
3-dehydroquinate dehydratase, irreversible | 3-Dehydroquinate → 3-Dehydroshikimate + H2O | cytosol | 4.2.1.10 | NODE_28_length_38553_cov_18_370257_6 | -
Shikimate dehydrogenase | 3-Dehydroshikimate + H+ + NADPH ⇌ NADP+ + Shikimate | cytosol | 1.1.1.25, 1.1.1.282 | NODE_8_length_315324_cov_502_673148_10 | -
Shikimate kinase | ATP + Shikimate → ADP + H+ + Shikimate 5-phosphate | cytosol | 2.7.1.71 | NODE_1_length_1559792_cov_424_645268_397 | -
3-phosphoshikimate 1-carboxyvinyltransferase | Phosphoenolpyruvate + Shikimate 5-phosphate ⇌ 5-O-(1-Carboxyvinyl)-3-phosphoshikimate + Phosphate | cytosol | 2.5.1.19 | NODE_1_length_1559792_cov_424_645268_399 or NODE_9_length_289150_cov_492_033050_177 | -
Chorismate synthase | 5-O-(1-Carboxyvinyl)-3-phosphoshikimate → Chorismate + Phosphate | cytosol | 4.2.3.5 | NODE_5_length_507055_cov_421_790113_249 | -
Anthranilate synthase | Chorismate + L-Glutamine → Anthranilate + L-Glutamate + H+ + Pyruvate | cytosol | 4.1.3.27 | NODE_21_length_62508_cov_17_322500_9 or NODE_2_length_962500_cov_392_944543_641 or NODE_5_length_507055_cov_421_790113_246 or (NODE_21_length_62508_cov_17_322500_9 and NODE_5_length_507055_cov_421_790113_246) | -
Anthranilate phosphoribosyltransferase | Anthranilate + 5-Phospho-alpha-D-ribose 1-diphosphate → Diphosphate + N-(5-Phospho-D-ribosyl)anthranilate | cytosol | 2.4.2.18 | NODE_2_length_962500_cov_392_944543_641 or NODE_5_length_507055_cov_421_790113_245 | -
Phosphoribosylanthranilate isomerase (irreversible) | N-(5-Phospho-D-ribosyl)anthranilate → 1-(2-Carboxyphenylamino)-1-deoxy-D-ribulose 5-phosphate | cytosol | 5.3.1.24 | NODE_5_length_507055_cov_421_790113_243 | -
Indole-3-glycerol-phosphate synthase | 1-(2-Carboxyphenylamino)-1-deoxy-D-ribulose 5-phosphate + H+ → C'-(3-Indolyl)-glycerol 3-phosphate + CO2 + H2O | cytosol | 4.1.1.48 | NODE_5_length_507055_cov_421_790113_244 | -
Tryptophan synthase (indoleglycerol phosphate) | C'-(3-Indolyl)-glycerol 3-phosphate + L-Serine → Glyceraldehyde 3-phosphate + H2O + L-Tryptophan | cytosol | 4.2.1.20 | NODE_5_length_507055_cov_421_790113_242 or (NODE_5_length_507055_cov_421_790113_241 and NODE_5_length_507055_cov_421_790113_242) | -
Tryptophan synthase (indoleglycerol phosphate) | C'-(3-Indolyl)-glycerol 3-phosphate → Glyceraldehyde 3-phosphate + Indole | cytosol | 4.1.2.8, 4.2.1.20 | NODE_5_length_507055_cov_421_790113_241 | -
Tryptophan synthase (indole) | Indole + L-Serine → H2O + L-Tryptophan | cytosol | 4.2.1.122, 4.2.1.20 | NODE_5_length_507055_cov_421_790113_242 | -
Phenylalanine transaminase | 2-Oxoglutarate + L-Phenylalanine ⇌ L-Glutamate + Phenylpyruvate | cytosol | 2.6.1.1, 2.6.1.5, 2.6.1.57, 2.6.1.9 | NODE_17_length_179108_cov_543_842731_15 or NODE_1_length_1559792_cov_424_645268_793 or NODE_3_length_614506_cov_532_112420_327 or NODE_5_length_507055_cov_421_790113_240 or NODE_6_length_462789_cov_481_923985_272 or NODE_9_length_289150_cov_492_033050_25 | -
Tyrosine transaminase | 2-Oxoglutarate + L-Tyrosine ⇌ 3-(4-Hydroxyphenyl)pyruvate + L-Glutamate | cytosol | 2.6.1.1, 2.6.1.5, 2.6.1.57, 2.6.1.9 | NODE_17_length_179108_cov_543_842731_15 or NODE_1_length_1559792_cov_424_645268_793 or NODE_3_length_614506_cov_532_112420_327 or NODE_5_length_507055_cov_421_790113_240 or NODE_6_length_462789_cov_481_923985_272 | -
Tyrosine transaminase  irreversible | 3-(4-Hydroxyphenyl)pyruvate + L-Glutamate → 2-Oxoglutarate + L-Tyrosine | cytosol | 2.6.1.1, 2.6.1.5, 2.6.1.57, 2.6.1.9 | NODE_9_length_289150_cov_492_033050_25 | -
Chorismate mutase | Chorismate → Prephenate | cytosol | 5.4.99.5 | NODE_11_length_245756_cov_537_356083_107 or NODE_1_length_1559792_cov_424_645268_884 or NODE_4_length_526974_cov_500_803045_6 or NODE_5_length_507055_cov_421_790113_247 | -
Prephenate dehydrogenase | NAD+ + Prephenate → 3-(4-Hydroxyphenyl)pyruvate + CO2 + NADH | cytosol | 1.3.1.12 | NODE_5_length_507055_cov_421_790113_239 | -
Prephenate dehydratase | H+ + Prephenate → CO2 + H2O + Phenylpyruvate | cytosol | 4.2.1.51, 4.2.1.91 | NODE_4_length_526974_cov_500_803045_3 | -